Cardiolipin Biosynthesis CL(18:1(9Z)/22:6(4Z,7Z,10Z,13Z,16Z,19Z)/14:0/22:5(7Z,10Z,13Z,16Z,19Z)) (SMP0216250)

Organism: Homo sapiens
Category: Metabolic

Summary
Cardiolipin (CL) is an important component of the inner mitochondrial membrane where it constitutes about 20% of the total lipid composition. It is essential for the optimal function of numerous enzymes that are involved in mitochondrial energy metabolism (Wikipedia). Cardiolipin biosynthesis occurs mainly in the mitochondria, but there also exists an alternative synthesis route for CDP-diacylglycerol that takes place in the endoplasmic reticulum. This second route may supplement this pathway. All membrane-localized enzymes are coloured dark green in the image. First, dihydroxyacetone phosphate (or glycerone phosphate) from glycolysis is used by the cytosolic enzyme glycerol-3-phosphate dehydrogenase [NAD(+)] to synthesize sn-glycerol 3-phosphate. Second, the mitochondrial outer membrane enzyme glycerol-3-phosphate acyltransferase esterifies an acyl-group to the sn-1 position of sn-glycerol 3-phosphate to form 1-acyl-sn-glycerol 3-phosphate (lysophosphatidic acid or LPA). Third, the enzyme 1-acyl-sn-glycerol-3-phosphate acyltransferase converts LPA into phosphatidic acid (PA or 1,2-diacyl-sn-glycerol 3-phosphate) by esterifying an acyl-group to the sn-2 position of the glycerol backbone. PA is then transferred to the inner mitochondrial membrane to continue cardiolipin synthesis. Fourth, magnesium-dependent phosphatidate cytidylyltransferase catalyzes the conversion of PA into CDP-diacylglycerol. Fifth, CDP-diacylglycerol--glycerol-3-phosphate 3-phosphatidyltransferase synthesizes phosphatidylglycerophosphate (PGP). Sixth, phosphatidylglycerophosphatase and protein-tyrosine phosphatase dephosphorylates PGP to form phosphatidylglycerol (PG). Last, cardiolipin synthase catalyzes the synthesis of cardiolipin by transferring a phosphatidyl group from a second CDP-diacylglycerol to PG. It requires a divalent metal cation cofactor.

Reactions among these elements
1. Dihydroxyacetone phosphate + NADH => Glycerol 3-phosphate + NAD; catalysed by Glycerol-3-phosphate dehydrogenase [NAD(+)], cytoplasmic (GPD1)
2. Oleoyl-CoA + Glycerol 3-phosphate => Coenzyme A + LysoPA(18:1(9Z)/0:0); catalysed by Glycerol-3-phosphate acyltransferase (GPAM), glycerol-3-phosphate acyltransferase
3. LysoPA(18:1(9Z)/0:0) + Docosahexaenoyl-CoA => PA(18:1(9Z)/22:6(4Z,7Z,10Z,13Z,16Z,19Z)) + Coenzyme A; catalysed by 1-Acyl-sn-glycerol-3-phosphate acyltransferase epsilon (AGPAT5)
4. Cytidine triphosphate + PA(18:1(9Z)/22:6(4Z,7Z,10Z,13Z,16Z,19Z)) => Pyrophosphate + CDP-DG(18:1(9Z)/22:6(4Z,7Z,10Z,13Z,16Z,19Z)); catalysed by Phosphatidate cytidylyltransferase 2 (CDS2)
5. CDP-DG(18:1(9Z)/22:6(4Z,7Z,10Z,13Z,16Z,19Z)) + Glycerol 3-phosphate => PGP(18:1(9Z)/22:6(4Z,7Z,10Z,13Z,16Z,19Z)) + Cytidine monophosphate; catalysed by CDP-diacylglycerol--glycerol-3-phosphate 3-phosphatidyltransferase, mitochondrial (PGS1)

Proteins
Glycerol-3-phosphate dehydrogenase [NAD(+)], cytoplasmic (GPD1, P21695); 1-Acyl-sn-glycerol-3-phosphate acyltransferase epsilon (AGPAT5, Q9NUQ2); Phosphatidate cytidylyltransferase 2 (CDS2, O95674); CDP-diacylglycerol--glycerol-3-phosphate 3-phosphatidyltransferase, mitochondrial (PGS1, Q32NB8); Phosphatidylglycerophosphatase and protein-tyrosine phosphatase 1 (PTPMT1, Q8WUK0); Cardiolipin synthase (CRLS1, Q9UJA2); Glycerol-3-phosphate acyltransferase

Genes in the diagram
GPAM

Metabolites
CDP-DG(18:1(9Z)/22:6(4Z,7Z,10Z,13Z,16Z,19Z)); Coenzyme A; Cytidine monophosphate; Cytidine triphosphate; Dihydroxyacetone phosphate; Docosahexaenoyl-CoA; Glycerol 3-phosphate; Hydrogen Ion; LysoPA(18:1(9Z)/0:0); NAD; NADH; Oleoyl-CoA; PA(18:1(9Z)/22:6(4Z,7Z,10Z,13Z,16Z,19Z)); PG(16:0/16:0); PGP(18:1(9Z)/22:6(4Z,7Z,10Z,13Z,16Z,19Z)); Phosphate; Pyrophosphate; Water

References
PMID 16678169, PMID 21173190, PMID 22409430, PMID 18238778, PMID 24549054, PMID 7772607, PMID 14702039, PMID 17974005